One subsystem of iSynCJ816.old2 (knicos/synechocystis), a genome-scale metabolic model of Synechocystis sp. PCC 6803: 3 reactions and 3 genes.

1. dethiobiotin synthase, EC 6.3.3.3
   ATP + CO2 + 7,8-Diaminononanoate -> ADP + Dethiobiotin + 3 H+ + Orthophosphate  (cytosol)
   Genes: slr0523

2. Biotin synthase, EC 2.8.1.6
   S-Adenosyl-L-methionine + Sulfur donor + Dethiobiotin <-> Biotin + 5''-Deoxyadenosine + H+ + L-Methionine  (cytosol)
   Genes: slr1364

3. 8-amino-7-oxononanoate synthase, EC 2.3.1.47
   6-Carboxyhexanoyl-CoA + L-Alanine + H+ <-> 8-Amino-7-oxononanoate + CO2 + CoA  (cytosol)
   Genes: slr0917

Subsystem: Biotin metabolism